One subsystem of NP_bin_2_pep (JianfengLiu1/Biohydrogen_GEMs_iMeta), a genome-scale metabolic model of an organism or community that the file does not name: 4 reactions and 3 genes.
The model file names no subsystems; reactions are grouped by the subsystem or pathway that their identifiers have in BiGG, VMH, KEGG or MetaCyc, so a group may be only a fragment of its pathway.

reaction | equation | compartment | EC | gene rule | PMID
Glutamate dehydrogenase (NAD) | L-Glutamate + H2O + NAD+ ⇌ 2-Oxoglutarate + 2 H+ + NADH + Ammonia | cytosol | 1.4.1.2, 1.4.1.3, 1.4.1.4 | NP_bin_2_GM001275 | -
Glycine cleavage system, cytosol | CO2 + 5,10-Methylenetetrahydrofolate + NADH + Ammonium → Glycine + NAD+ + 5,6,7,8-Tetrahydrofolate | cytosol | 1.4.4.2, 1.8.1.4, 2.1.2.10 | NP_bin_2_GM000341 | -
Nitrite Reductase (Ubiquinole-8, periplasm) | 2 H+ [periplasm] + Nitrite [periplasm] + 3 Ubiquinol-8 [cytosol] → 2 H2O [periplasm] + Ammonium [periplasm] + 3 Ubiquinone-8 [cytosol] | several | - | NP_bin_2_GM000812 | -
Nitrite Reductase (Menaquinole-8, periplasm) | 2 H+ [periplasm] + 3 Menaquinol 8 [cytosol] + Nitrite [periplasm] → 2 H2O [periplasm] + 3 Menaquinone 8 [cytosol] + Ammonium [periplasm] | several | - | NP_bin_2_GM000812 | -

Genes: NP_bin_2_GM001275, NP_bin_2_GM000341, NP_bin_2_GM000812

Subsystem: Nitrogen metabolism